# Biosynthesis of cofactors - Rickettsia prowazekii GvV257
KEGG pathway rpg01240
Organism: Rickettsia prowazekii GvV257 (Prokaryotes > Bacteria > Alphaproteobacteria > Rickettsia)
Genes are placed on KEGG's reference pathway by orthology. The organism may not use every step.
Class: Pathway map

[Pyrimidine ribonucleotide biosynthesis, UMP => UDP/UTP,CDP/CTP (module M00052, complete in this genome)]
(1) UMP <=> UDP. ATP + UMP <=> ADP + UDP (R00158, EC 2.7.4.22). Catalysed by uridylate kinase: pyrH (MA5_02115).
(2) UDP <=> UTP. ATP + UDP <=> ADP + UTP (R00156, EC 2.7.4.6). Catalysed by nucleoside-diphosphate kinase: ndk (MA5_01640).
(3) UTP => CTP. ATP + UTP + Ammonia <=> ADP + Orthophosphate + CTP (R00571, EC 6.3.4.2). Catalysed by CTP synthase: pyrG (MA5_03200). Alternatively: ATP + UTP + L-Glutamine + H2O <=> ADP + Orthophosphate + CTP + L-Glutamate (R00573, EC 6.3.4.2). Catalysed by CTP synthase: pyrG.
(4) CTP <=> CDP. ATP + CDP <=> ADP + CTP (R00570, EC 2.7.4.6). Catalysed by nucleoside-diphosphate kinase: ndk.

[Lipoic acid biosynthesis, plants and bacteria, octanoyl-ACP => dihydrolipoyl-E2/H (module M00881, complete in this genome)]
(1) Octanoyl-[acp] => [Lipoyl-carrier protein E2]-N6-octanoyl-L-lysine. Octanoyl-[acp] + Lipoyl-carrier protein E2 <=> [Lipoyl-carrier protein E2]-N6-octanoyl-L-lysine + Acyl-carrier protein (R12427, EC 2.3.1.181). Catalysed by lipoyl(octanoyl) transferase: MA5_01325.
(2) [Lipoyl-carrier protein E2]-N6-octanoyl-L-lysine => Enzyme N6-(dihydrolipoyl)lysine. [Lipoyl-carrier protein E2]-N6-octanoyl-L-lysine + [Fe-S] cluster scaffold protein carrying a [4Fe-4S]2+ cluster + 2 S-Adenosyl-L-methionine + 2 Reduced [2Fe-2S] ferredoxin + 8 H+ <=> Enzyme N6-(dihydrolipoyl)lysine + [Fe-S] cluster scaffold protein + 2 Hydrogen sulfide + 4 Fe2+ + 2 L-Methionine + 2 5'-Deoxyadenosine + 2 Oxidized [2Fe-2S] ferredoxin (R12423, EC 2.8.1.8). Catalysed by lipoyl synthase: MA5_00670.
(3) From the substrate of step 1: Octanoyl-[acp] => [Glycine cleavage system H]-N6-octanoyl-L-lysine. Octanoyl-[acp] + Glycine cleavage system H <=> [Glycine cleavage system H]-N6-octanoyl-L-lysine + Acyl-carrier protein (R12428, EC 2.3.1.181). Catalysed by lipoyl(octanoyl) transferase: MA5_01325.
(4) [Glycine cleavage system H]-N6-octanoyl-L-lysine => Dihydrolipoylprotein. [Glycine cleavage system H]-N6-octanoyl-L-lysine + [Fe-S] cluster scaffold protein carrying a [4Fe-4S]2+ cluster + 2 S-Adenosyl-L-methionine + 2 Reduced [2Fe-2S] ferredoxin + 8 H+ <=> Dihydrolipoylprotein + [Fe-S] cluster scaffold protein + 2 Hydrogen sulfide + 4 Fe2+ + 2 L-Methionine + 2 5'-Deoxyadenosine + 2 Oxidized [2Fe-2S] ferredoxin (R12424, EC 2.8.1.8). Catalysed by lipoyl synthase: MA5_00670.

[Pimeloyl-ACP biosynthesis, BioC-BioH pathway, malonyl-ACP => pimeloyl-ACP (module M00572, partly present)]
(1) Malonyl-[acyl-carrier protein] => Malonyl-[acp] methyl ester. Reaction R09543. No gene is listed for this step.
(2) Malonyl-[acp] methyl ester => 3-Ketoglutaryl-[acp] methyl ester. Malonyl-[acp] methyl ester + Malonyl-[acyl-carrier protein] <=> 3-Ketoglutaryl-[acp] methyl ester + CO2 + Acyl-carrier protein (R10115, EC 2.3.1.179). Catalysed by 3-oxoacyl-[acyl-carrier-protein] synthase II: MA5_00785.
(3) 3-Ketoglutaryl-[acp] methyl ester => 3-Hydroxyglutaryl-[acp] methyl ester. 3-Ketoglutaryl-[acp] methyl ester + NADPH + H+ <=> 3-Hydroxyglutaryl-[acp] methyl ester + NADP+ (R10116, EC 1.1.1.100). Catalysed by 3-oxoacyl-[acyl-carrier protein] reductase: fabG (MA5_00775).
(4) 3-Hydroxyglutaryl-[acp] methyl ester => Enoylglutaryl-[acp] methyl ester. 3-Hydroxyglutaryl-[acp] methyl ester <=> Enoylglutaryl-[acp] methyl ester + H2O (R10117, EC 4.2.1.59). Catalysed by 3-hydroxyacyl-[acyl-carrier-protein] dehydratase: fabZ (MA5_01405).
(5) Enoylglutaryl-[acp] methyl ester => Glutaryl-[acp] methyl ester. Enoylglutaryl-[acp] methyl ester + NADPH + H+ <=> Glutaryl-[acp] methyl ester + NADP+ (R10118, EC 1.3.1.10). Catalysed by enoyl-[acyl-carrier protein] reductase I: MA5_03135.
(6) Glutaryl-[acp] methyl ester => 3-Ketopimeloyl-[acp] methyl ester. Glutaryl-[acp] methyl ester + Malonyl-[acyl-carrier protein] <=> 3-Ketopimeloyl-[acp] methyl ester + CO2 + Acyl-carrier protein (R10119, EC 2.3.1.179). Catalysed by 3-oxoacyl-[acyl-carrier-protein] synthase II: MA5_00785.
(7) 3-Ketopimeloyl-[acp] methyl ester => 3-Hydroxypimeloyl-[acp] methyl ester. 3-Ketopimeloyl-[acp] methyl ester + NADPH + H+ <=> 3-Hydroxypimeloyl-[acp] methyl ester + NADP+ (R10120, EC 1.1.1.100). Catalysed by 3-oxoacyl-[acyl-carrier protein] reductase: fabG.
(8) 3-Hydroxypimeloyl-[acp] methyl ester => Enoylpimeloyl-[acp] methyl ester. 3-Hydroxypimeloyl-[acp] methyl ester <=> Enoylpimeloyl-[acp] methyl ester + H2O (R10121, EC 4.2.1.59). Catalysed by 3-hydroxyacyl-[acyl-carrier-protein] dehydratase: fabZ.
(9) Enoylpimeloyl-[acp] methyl ester => Pimeloyl-[acyl-carrier protein] methyl ester. Enoylpimeloyl-[acp] methyl ester + NADPH + H+ <=> Pimeloyl-[acyl-carrier protein] methyl ester + NADP+ (R10122, EC 1.3.1.10). Catalysed by enoyl-[acyl-carrier protein] reductase I: MA5_03135.
(10) Pimeloyl-[acyl-carrier protein] methyl ester => Pimeloyl-[acyl-carrier protein]. Reaction R09725. No gene is listed for this step.

[Ubiquinone biosynthesis, prokaryotes, chorismate (+ polyprenyl-PP) => ubiquinol (module M00117, partly present)]
(1) Chorismate <=> 4-Hydroxybenzoate. Reaction R01302. No gene is listed for this step.
(2) 4-Hydroxybenzoate + all-trans-Polyprenyl diphosphate => 4-Hydroxy-3-polyprenylbenzoate. all-trans-Polyprenyl diphosphate + 4-Hydroxybenzoate <=> 4-Hydroxy-3-polyprenylbenzoate + Diphosphate (R05000, EC 2.5.1.39). Catalysed by 4-hydroxybenzoate polyprenyltransferase: ubiA (MA5_00370).
(3) 4-Hydroxy-3-polyprenylbenzoate => 2-Polyprenylphenol. 2-Polyprenylphenol + CO2 <=> 4-Hydroxy-3-polyprenylbenzoate (R04985, EC 4.1.1.98). Catalysed by 4-hydroxy-3-polyprenylbenzoate decarboxylase: MA5_01060; flavin prenyltransferase: MA5_03960.
(4) 2-Polyprenylphenol => 2-Polyprenyl-6-hydroxyphenol. Reaction R08768. No gene is listed for this step.
(5) 2-Polyprenyl-6-hydroxyphenol => 2-Polyprenyl-6-methoxyphenol. 2-Polyprenyl-6-hydroxyphenol + S-Adenosyl-L-methionine <=> 2-Polyprenyl-6-methoxyphenol + S-Adenosyl-L-homocysteine (R08769, EC 2.1.1.222). Catalysed by 2-polyprenyl-6-hydroxyphenyl methylase / 3-demethylubiquinone-9 3-methyltransferase: MA5_00060.
(6) 2-Polyprenyl-6-methoxyphenol => 2-Methoxy-6-all-trans-polyprenyl-1,4-benzoquinol. 2-Polyprenyl-6-methoxyphenol + Oxygen <=> 2-Methoxy-6-all-trans-polyprenyl-1,4-benzoquinol + H2O (R12658, EC 1.14.13.-). Catalysed by 2-octaprenyl-6-methoxyphenol hydroxylase: MA5_04050.
(7) 2-Methoxy-6-all-trans-polyprenyl-1,4-benzoquinol => 5-Methoxy-2-methyl-3-(all-trans-polyprenyl)benzene-1,4-diol. S-Adenosyl-L-methionine + 2-Methoxy-6-all-trans-polyprenyl-1,4-benzoquinol <=> S-Adenosyl-L-homocysteine + 5-Methoxy-2-methyl-3-(all-trans-polyprenyl)benzene-1,4-diol (R09737, EC 2.1.1.201). Catalysed by demethylmenaquinone methyltransferase / 2-methoxy-6-polyprenyl-1,4-benzoquinol methylase: ubiE (MA5_00340).
(8) 5-Methoxy-2-methyl-3-(all-trans-polyprenyl)benzene-1,4-diol => 3-Demethylubiquinol. 5-Methoxy-2-methyl-3-(all-trans-polyprenyl)benzene-1,4-diol + Reduced acceptor + Oxygen <=> 3-Demethylubiquinol + Acceptor + H2O (R12067, EC 1.14.99.60). Catalysed by 3-demethoxyubiquinol 3-hydroxylase: MA5_02290.
(9) 3-Demethylubiquinol => Ubiquinol. S-Adenosyl-L-methionine + 3-Demethylubiquinol <=> S-Adenosyl-L-homocysteine + Ubiquinol (R12657, EC 2.1.1.64). Catalysed by 2-polyprenyl-6-hydroxyphenyl methylase / 3-demethylubiquinone-9 3-methyltransferase: MA5_00060.

[Heme biosynthesis, plants and bacteria, glutamate => heme (module M00121, partly present)]
(1) L-Glutamate => L-Glutamyl-tRNA(Glu). tRNA(Glu) + L-Glutamate + ATP <=> L-Glutamyl-tRNA(Glu) + Diphosphate + AMP (R05578, EC 6.1.1.17). Catalysed by glutamyl-tRNA synthetase: gltX (MA5_00065), MA5_02950.
(2) L-Glutamyl-tRNA(Glu) => (S)-4-Amino-5-oxopentanoate. Reaction R04109. No gene is listed for this step.
(3) (S)-4-Amino-5-oxopentanoate => 5-Aminolevulinate. Reaction R02272. No gene is listed for this step.
(4) 5-Aminolevulinate => Porphobilinogen. 2 5-Aminolevulinate <=> Porphobilinogen + 2 H2O (R00036, EC 4.2.1.24). Catalysed by porphobilinogen synthase: MA5_03950.
(5) Porphobilinogen => Hydroxymethylbilane. 4 Porphobilinogen + H2O <=> Hydroxymethylbilane + 4 Ammonia (R00084, EC 2.5.1.61). Catalysed by hydroxymethylbilane synthase: hemC (MA5_03625).
(6) Hydroxymethylbilane => Uroporphyrinogen III. Reaction R03165. No gene is listed for this step.
(7) Uroporphyrinogen III => Coproporphyrinogen III. Uroporphyrinogen III <=> Coproporphyrinogen III + 4 CO2 (R03197, EC 4.1.1.37). Catalysed by uroporphyrinogen decarboxylase: hemE (MA5_01370).
(8) Coproporphyrinogen III => Protoporphyrinogen IX. Coproporphyrinogen III + Oxygen <=> Protoporphyrinogen IX + 2 CO2 + 2 H2O (R03220, EC 1.3.3.3). Catalysed by coproporphyrinogen III oxidase: MA5_01355.
(9) Protoporphyrinogen IX => Protoporphyrin. Protoporphyrinogen IX + 3 Acceptor <=> Protoporphyrin + 3 Reduced acceptor (R12605, EC 1.3.99.-). Catalysed by protoporphyrinogen IX oxidase: MA5_01360.
(10) Protoporphyrin => Heme. Protoporphyrin + Fe2+ <=> Heme + 2 H+ (R00310, EC 4.98.1.1). Catalysed by protoporphyrin/coproporphyrin ferrochelatase: hemH (MA5_01365).

[C1-unit interconversion, prokaryotes (module M00140, partly present)]
(1) Tetrahydrofolate => 5,10-Methylenetetrahydrofolate. 5,10-Methylenetetrahydrofolate + Glycine + H2O <=> Tetrahydrofolate + L-Serine (R00945, EC 2.1.2.1). Catalysed by glycine hydroxymethyltransferase: glyA (MA5_00675).
(2) 5,10-Methylenetetrahydrofolate <=> 5,10-Methenyltetrahydrofolate. 5,10-Methylenetetrahydrofolate + NADP+ <=> 5,10-Methenyltetrahydrofolate + NADPH (R01220, EC 1.5.1.5). Catalysed by methylenetetrahydrofolate dehydrogenase (NADP+) / methenyltetrahydrofolate cyclohydrolase: MA5_03845.
(3) 5,10-Methenyltetrahydrofolate <=> 10-Formyltetrahydrofolate. 5,10-Methenyltetrahydrofolate + H2O <=> 10-Formyltetrahydrofolate + H+ (R01655, EC 3.5.4.9). Catalysed by methylenetetrahydrofolate dehydrogenase (NADP+) / methenyltetrahydrofolate cyclohydrolase: MA5_03845.
(4) 10-Formyltetrahydrofolate => Tetrahydrofolate. Reaction R00943. No gene is listed for this step.

[Adenine ribonucleotide biosynthesis, IMP => ADP,ATP (module M00049, partly present)]
(1) IMP => N6-(1,2-Dicarboxyethyl)-AMP. Reaction R01135. No gene is listed for this step.
(2) N6-(1,2-Dicarboxyethyl)-AMP => AMP. Reaction R01083. No gene is listed for this step.
(3) AMP => ADP. ATP + AMP <=> 2 ADP (R00127, EC 2.7.4.3). Catalysed by adenylate kinase: adk (MA5_00135).
(4) ADP => ATP. ATP + NDP <=> ADP + Nucleoside triphosphate (R00331, EC 2.7.4.6). Catalysed by nucleoside-diphosphate kinase: ndk.

[Further reactions]
- Demethylmenaquinol => Menaquinol. Demethylmenaquinol + S-Adenosyl-L-methionine <=> Menaquinol + S-Adenosyl-L-homocysteine (R09736, EC 2.1.1.163). Catalysed by demethylmenaquinone methyltransferase / 2-methoxy-6-polyprenyl-1,4-benzoquinol methylase: ubiE.
- Coproporphyrin III => Fe-coproporphyrin III. Fe-coproporphyrin III + 2 H+ <=> Coproporphyrin III + Fe2+ (R11329, EC 4.99.1.9). Catalysed by protoporphyrin/coproporphyrin ferrochelatase: hemH.
- Glycine => 5-Aminolevulinate. Succinyl-CoA + Glycine <=> 5-Aminolevulinate + CoA + CO2 (R00830, EC 2.3.1.37). Catalysed by 5-aminolevulinate synthase: MA5_01155.
- Dihydropteroate => Dihydrofolate. ATP + Dihydropteroate + L-Glutamate <=> ADP + Orthophosphate + Dihydrofolate (R02237, EC 6.3.2.12, 6.3.2.17). Catalysed by dihydrofolate synthase / folylpolyglutamate synthase: MA5_03935.
- UDP-glucose => UDP-glucuronate. UDP-glucose + H2O + 2 NAD+ <=> UDP-glucuronate + 2 NADH + 2 H+ (R00286, EC 1.1.1.22). Catalysed by UDPglucose 6-dehydrogenase: MA5_00860.
- L-Valine <=> 3-Methyl-2-oxobutanoic acid. L-Valine + 2-Oxoglutarate <=> 3-Methyl-2-oxobutanoic acid + L-Glutamate (R01214, EC 2.6.1.42). Catalysed by branched-chain amino acid aminotransferase: MA5_03440.
- Dephospho-CoA => CoA. ATP + Dephospho-CoA <=> ADP + CoA (R00130, EC 2.7.1.24). Catalysed by dephospho-CoA kinase: coaE (MA5_00620).
- Heme => Heme O. Heme + H2O + trans,trans-Farnesyl diphosphate <=> Heme O + Diphosphate (R07411, EC 2.5.1.141). Catalysed by heme o synthase: MA5_03050.
- Heme O => Heme A. Heme O + H2O + 2 Acceptor <=> Heme A + 2 Reduced acceptor (R07412, EC 1.17.99.9). Catalysed by heme a synthase: MA5_02610.
- GTP => 7,8-Dihydroneopterin 3'-triphosphate. GTP + H2O <=> 7,8-Dihydroneopterin 3'-triphosphate + Formate (R00424, EC 3.5.4.16). Catalysed by GTP cyclohydrolase IA: folE (MA5_03215).
- 7,8-Dihydroneopterin 3'-triphosphate => 6-Pyruvoyltetrahydropterin. 7,8-Dihydroneopterin 3'-triphosphate <=> 6-Pyruvoyltetrahydropterin + Triphosphate (R04286, EC 4.2.3.12). Catalysed by 6-pyruvoyltetrahydropterin/6-carboxytetrahydropterin synthase: MA5_02225.
- NAD+ => NADP+. ATP + NAD+ <=> ADP + NADP+ (R00104, EC 2.7.1.23). Catalysed by NAD+ kinase: ppnK (MA5_03500).
- Tetrahydrofolate <=> THF-L-glutamate. ATP + Tetrahydrofolate + L-Glutamate <=> ADP + Orthophosphate + THF-L-glutamate (R00942, EC 6.3.2.17). Catalysed by dihydrofolate synthase / folylpolyglutamate synthase: MA5_03935.
- Enzyme N6-(dihydrolipoyl)lysine <=> Enzyme N6-(lipoyl)lysine. Enzyme N6-(dihydrolipoyl)lysine + NAD+ <=> Enzyme N6-(lipoyl)lysine + NADH + H+ (R07618, EC 1.8.1.4). Catalysed by dihydrolipoyl dehydrogenase: MA5_00985, MA5_03595.
- L-Methionine => S-Adenosyl-L-methionine. Orthophosphate + Diphosphate + S-Adenosyl-L-methionine <=> ATP + L-Methionine + H2O (R00177, EC 2.5.1.6). Catalysed by S-adenosylmethionine synthetase: MA5_00845.
- L-Cysteine => [Enzyme]-S-sulfanylcysteine. [Enzyme]-cysteine + L-Cysteine <=> [Enzyme]-S-sulfanylcysteine + L-Alanine (R07460, EC 2.8.1.7). Catalysed by cysteine desulfurase: MA5_03710, MA5_03715.
- THF-polyglutamate <=> THF-polyglutamate. ATP + THF-polyglutamate(n) + L-Glutamate <=> ADP + Orthophosphate + THF-polyglutamate(n+1) (R04241, EC 6.3.2.17). Catalysed by dihydrofolate synthase / folylpolyglutamate synthase: MA5_03935.

[Modules complete in this genome]
- Pyrimidine ribonucleotide biosynthesis, UMP => UDP/UTP,CDP/CTP (M00052)
- Lipoic acid biosynthesis, plants and bacteria, octanoyl-ACP => dihydrolipoyl-E2/H (M00881)
